ThominisUnknown (maureencarey/paradigm): Exchange and demand reactions
Organism: an organism or community that the file does not name
185 reactions.

Boundary reactions, extracellular, both ways: L-Aspartate; Coprogen; Cu+; Copper; L-Cysteine; Dodecanoate (n-C12:0); Phosphoethanolamine KDO(2)-lipid (A); Iron (Fe3+); Ferrichrome; Fe-enterobactin; Myo-Inositol; Isethionic acid; Potassium; Maltotriose; Maltotetraose; Sodium; (O16 antigen)x4 core oligosaccharide lipid A; Protoheme C34H30FeN4O4; Putrescine; Taurine; Tetradecanoate (n-C14:0); Zinc; H+; Aerobactin; Citrate; Cold adapted KDO(2)-lipid (A); Core oligosaccharide lipid A diphosphate; L-Carnitine; Fe(III)hydroxamate; Enterochelin; Reduced glutathione; IMP; Maltohexaose; Maltopentaose; Magnesium; Manganese; Molybdate; Octadecenoate (n-C18:1); Phosphate; Sulfate; Trehalose; KDO(2)-lipid IV(A); DTTP; H2O; Ergosterol; Hexadecanoate (n-C16:0); Hexadecenoate (n-C16:1); Octadecanoate (n-C18:0); L-Glutamate; Maltose; O2; L-Proline; D-Ribose; Sulfite; Thiamin; Zymosterol; D-Glucose; Sucrose; Spermidine; D-Xylose; Thiosulfate; Maltoheptaose; Calcium; Fe2+; IDP; Cys Gly; ATP; Glycine betaine; Nickel; Cellulose (n=6 repeating units); Mannotetraose; Cellulose (n=4 repeating units); Phosphatidylethanolamine (18:0/18:2(9Z,12Z)); Phosphatidylethanolamine (18:1(11Z)/18:2(9Z,12Z)); Phosphatidylethanolamine (18:1(11Z)/18:3(5Z,9Z,12Z)); Phosphatidylethanolamine (18:1(9Z)/18:1(9Z)); Phosphatidylethanolamine (18:1(9Z)/18:4(5Z,9Z,12Z,15Z)); Phosphatidylglycerophosphate (1-(11Z)-octadecenoyl,2-hexadecanoyl, 18:1(11Z)/16:0); 2,6-Dimethylaniline; Monoethylglycinexylidide; N-Ethylglycine; Diphosphate; Dephospho-CoA; Decanoate (n-C10:0); Butanesulfonate; Choline; (enterobacterial common antigen)x4 core oligosaccharide lipid A; Generic ferrioxamine-Fe-III; Hexanoate (n-C6:0); Core oligosaccharide lipid A; KDO(2)-lipid (A); Octanoate (n-C8:0); Tungstate; Fecosterol; Salmochelin-S4; Salmochelin-S2-Fe-III; Salmochelin-S4-Fe-III; 1' Phosphoethanolamin lipidIVa; Cellobiose; Chromate; 1-Phosphatidyl-D-myo-inositol (1-(9Z)-octadecenoyl,2-hexadecanoyl, 18:1(9Z)/16:0); Phosphatidylethanolamine (18:0/18:1(9Z)); Phosphatidylethanolamine (18:1(9Z)/18:2(9Z,12Z)); Phosphatidylglycerol (1-(11Z)-octadecenoyl,2-hexadecanoyl, 18:1(11Z)/16:0); Phosphatidylglycerol (1-(9Z)-octadecenoyl,2-hexadecanoyl, 18:1(9Z)/16:0); Phosphatidylglycerophosphate (1-(9Z)-octadecenoyl,2-hexadecanoyl, 18:1(9Z)/16:0); N,N-Diethylglycine; Lidocaine; Ferrichrome C24H38FeN9O11; Pantetheine 4'-phosphate; Tetradecenoate (n-C14:1); 4-Amino-4-deoxy-L-arabinose modified core oligosaccharide lipid A; Ferric 2,3-dihydroxybenzoylserine; Episterol; Co2+; Mannobiose (beta-1,4); Phosphatidylethanolamine (18:0/18:3(5Z,9Z,12Z)); Phosphatidylethanolamine (18:0/18:4(5Z,9Z,12Z,15Z)); Phosphatidylethanolamine (18:1(11Z)/18:1(9Z)); Phosphatidylethanolamine (18:1(11Z)/18:4(5Z,9Z,12Z,15Z)); Phosphatidylethanolamine (18:2(9Z,12Z)/18:3(5Z,9Z,12Z)); Ferroxamine C25H46FeN6O8; DTDP; 1,4-alpha-D-glucan; Lanosterol; Chitobiose; 2-(beta-D-Glucosyl)-sn-glycerol; Mannotriose (beta-1,4); 1-Phosphatidyl-D-myo-inositol (1-(11Z)-octadecenoyl,2-hexadecanoyl, 18:1(11Z)/16:0); Phosphatidylethanolamine (18:1(9Z)/18:3(5Z,9Z,12Z)); Periplasmic lipid A binding protein; 1' Phosphoethanolamin lipidIVa; Phosphatidylethanolamine (ditetradecanoyl, n-C14:0); Phosphatidylethanolamine (dihexadecanoyl, n-C16:0); Phosphatidylglycerol (dihexadecanoyl, n-C16:0); Phosphatidylethanolamine (dihexadec-9enoyl, n-C16:1); Phosphatidylglycerophosphate (didodecanoyl, n-C12:0); Phosphatidylglycerol (didodecanoyl, n-C12:0); Phosphatidylglycerophosphate (ditetradec-7-enoyl, n-C14:1); Phosphatidylglycerol (ditetradecanoyl, n-C14:0); Phosphatidylglycerol (dioctadec-11-enoyl, n-C18:1); Heptosyl-glucosyl-heptosyl-heptosyl-kdo2-lipidA; Phosphatidylglycerophosphate (dihexadec-9-enoyl, n-C16:1); Heptosyl-glucosyl-heptosyl-heptosyl-kdo2-lipidA (glucosediamine); Phosphatidylglycerophosphate (dioctadecanoyl, n-C18:0); Phosphatidylserine (dioctadec-11-enoyl, n-C18:1); Phosphatidylserine (ditetradecanoyl, n-C14:0); Phosphatidylserine (dioctadecanoyl, n-C18:0); 1,2-ditetradec-7-enoyl-sn-glycerol 3-phosphate; Phosphatidylserine (didodecanoyl, n-C12:0).

Boundary reactions, extracellular, both ways: Phosphatidylserine (dihexadecanoyl, n-C16:0); 1,2-ditetradecanoyl-sn-glycerol 3-phosphate; 1,2-dihexadecanoyl-sn-glycerol 3-phosphate; 1,2-didodecanoyl-sn-glycerol 3-phosphate; 1,2-dioctadecanoyl-sn-glycerol 3-phosphate; 1,2-dioctadec-11-enoyl-sn-glycerol 3-phosphate; Phosphatidylethanolamine (didodecanoyl, n-C12:0); Phosphatidylethanolamine (dioctadecanoyl, n-C18:0); Phosphatidylethanolamine (dioctadec-11-enoyl, n-C18:1); Phosphatidylglycerol (ditetradec-7-enoyl, n-C14:1); Phosphatidylglycerol (dioctadecanoyl, n-C18:0); Phosphatidylglycerophosphate (ditetradecanoyl, n-C14:0); 1,2-dihexadec-9-enoyl-sn-glycerol 3-phosphate; Phosphatidylethanolamine (ditetradec-7-enoyl, n-C14:1); Phosphatidylglycerol (dihexadec-9-enoyl, n-C16:1); Phosphatidylglycerophosphate (dihexadecanoyl, n-C16:0); Phosphatidylglycerophosphate (dioctadec-11-enoyl, n-C18:1); Phosphatidylserine (ditetradec-7-enoyl, n-C14:1); Phosphatidylserine (dihexadec-9-enoyl, n-C16:1); protein; Seryl-Lysyl-Histidine; Threonyl-Threonyl-Arginine; Nicotinamide adenine dinucleotide; Glutaminyl-Asparaginyl-Glutamine; Leucyl-Leucyl-Tryptophan; Valyl-Leucyl-Phenylalanine; Isoleucyl-Asparaginyl-Histidine; Methionyl-Methionyl-Isoleucine; Isolecyl-Seryl-Arginine; Histidyl-Lysyl-Isoleucine; Lysyl-Tyrosyl-Isoleucine; Beta-1,3/1,4-glucan (Barley, n=1500, Glc beta1->3,4 Glc); Lysyl-Lysyl-Lysine; Glutaminyl-Tyrosyl-Leucine; Histidyl-Lysyl-Valine.